SRR9275538.asm1 (Gibbons-Lab/2021_microbiome_course_data): Starch and sucrose metabolism
Organism: an organism or community that the file does not name
13 reactions and 11 genes.
The model file names no subsystems; reactions are grouped by the subsystem or pathway that their identifiers have in BiGG, VMH, KEGG or MetaCyc, so a group may be only a fragment of its pathway.

- Cellobiose + H2O <=> 2 D-Glucose in the cytosol. Beta-glucosidase (EC 3.2.1.21, 3.2.1.74), encoded by k141_67_4 or k141_7_5.
- H2O + Maltose 6'-phosphate <=> D-Glucose 6-phosphate + D-Glucose in the cytosol. Maltose 6  phosphate glucosidase (EC 3.2.1.122), no gene assigned.
- H2O + Sucrose 6-phosphate => Beta-D-fructose + D-Glucose 6-phosphate in the cytosol. FFSD_2, encoded by k141_10_23.
- 4 ADPglucose => 4 ADP + Glycogen 4 units linear glucan + 4 H+ in the cytosol. Glycogen synthase  ADPGlc   4 units, no gene assigned.
- Glycogen 4 units linear glucan => Branching glycogen 4 units in the cytosol. 1 4 alpha glucan branching enzyme  glyg4n   bglyg4n, encoded by k141_62_42.
- Branching glycogen 4 units + 4 Phosphate => 4 D-Glucose 1-phosphate in the cytosol. Glycogen phosphorylase  4 units, encoded by k141_38_9.
- Branching glycogen 4 units => Glycogen 4 units linear glucan in the cytosol. Glycogen debranching enzyme  bglyg4n   glyg4n, encoded by k141_70_18.
- Glycogen 4 units linear glucan + 4 Phosphate => 4 D-Glucose 1-phosphate in the cytosol. Glycogen phosphorylase  4 units, encoded by k141_38_9.
- Branching glycogen 4 units + H2O => Maltotetraose in the cytosol. Isoamylase, encoded by k141_70_18.
- ATP + Maltose <=> ADP + H+ + Alpha-maltose 1-phosphate in the cytosol. RXN-12960, encoded by k141_66_71.
- 2 Alpha-maltose 1-phosphate => Glycogen 4 units linear glucan + 2 Phosphate in the cytosol. Maltosyltransferase  4 units specific, encoded by k141_14_97.
- H2O + Maltose => 2 D-Glucose in the cytosol. Alpha glucosidase (EC 3.2.1.20), encoded by k141_27_27 or k141_41_13 or k141_66_71.
- Maltose + Phosphate => H2O + Maltose 6'-phosphate in the cytosol. MNXR86162, encoded by k141_86_12.

Genes: k141_67_4, k141_7_5, k141_10_23, k141_62_42, k141_38_9, k141_70_18, k141_66_71, k141_27_27, k141_41_13, k141_14_97, k141_86_12